Phosphatidylcholine Biosynthesis PC(18:1(9Z)/20:2(11Z,14Z)) (SMP0086932, PW087951)

Organism: Rattus norvegicus
Category: Metabolite Pathway / Metabolic

Description
Phosphatidylcholines (PC) are a class of phospholipids that incorporate a phosphocholine headgroup into a diacylglycerol backbone. They are the most abundant phospholipid in eukaryotic cell membranes and has both structural and signalling roles. In eukaryotes, there exist two phosphatidylcholine biosynthesis pathways: the Kennedy pathway and the methylation pathway. The Kennedy pathway begins with the direct phosphorylation of free choline into phosphocholine followed by conversion into CDP-choline and subsequently phosphatidylcholine. It is the major synthesis route in animals. The methylation pathway involves the 3 successive methylations of phosphatidylethanolamine to form phosphatidylcholine. The first reaction of the Kennedy pathway involves the cytosol-localized enzyme choline/ethanolamine kinase catalyzing the conversion of choline into phosphocholine. Second, choline-phosphate cytidylyltransferase, localized to the endoplasmic reticulum membrane, catalyzes the conversion of phosphocholine to CDP-choline. Last, choline/ethanolaminephosphotransferase catalyzes phosphatidylcholine biosynthesis from CDP-choline. It requires either magnesium or manganese ions as cofactors. A parallel Kennedy pathway forms phosphatidylethanolamine from ethanolamine - the only difference being a different enzyme, ethanolamine-phosphate cytidylyltransferase, catalyzing the second step. Phosphatidylethanolamine is also synthesized from phosphatidylserine in the mitochondrial membrane by phosphatidylserine decarboxylase. Phosphatidylethanolamine funnels into the methylation pathway in which phosphatidylethanolamine N-methyltransferase (PEMT) then catalyzes three sequential N-methylation steps to convert phosphatidylethanolamine to phosphatidylcholine. PEMT uses S-adenosyl-L-methionine as a methyl donor.

Proteins
Phosphatidylethanolamine N-methyltransferase (Pemt, Q08388); Phosphatidylserine decarboxylase proenzyme, mitochondrial (Pisd, D3ZAW2); Choline-phosphate cytidylyltransferase A (Pcyt1a, P19836); Ethanolamine-phosphate cytidylyltransferase (Pcyt2, O88637); Choline kinase alpha (Chka, Q01134); Cholinephosphotransferase 1 (Chpt1, Q66H21)

Metabolites
Adenosine diphosphate; Adenosine triphosphate; CDP-Choline; CDP-Ethanolamine; Carbon dioxide; Choline; Cytidine monophosphate; Cytidine triphosphate; DG(18:1(9Z)/20:2(11Z,14Z)/0:0); Ethanolamine; Hydrogen Ion; O-Phosphoethanolamine; PC(18:1(9Z)/20:2(11Z,14Z)); PE(18:1(9Z)/20:2(11Z,14Z)); PE-NMe(18:1(9Z)/20:2(11Z,14Z)); PE-NMe2(18:1(9Z)/20:2(11Z,14Z)); PS(18:1(9Z)/20:2(11Z,14Z)); Phosphorylcholine; Pyrophosphate; S-Adenosylhomocysteine; S-Adenosylmethionine

Reactions and transport
1. PS(18:1(9Z)/20:2(11Z,14Z)) => PE(18:1(9Z)/20:2(11Z,14Z)) + Carbon dioxide; catalyst: Phosphatidylserine decarboxylase proenzyme, mitochondrial (Pisd)
2. Transport: PE(18:1(9Z)/20:2(11Z,14Z)) [Endoplasmic Reticulum Membrane] => PE(18:1(9Z)/20:2(11Z,14Z)) [Mitochondrial membrane]
3. Transport: PE(18:1(9Z)/20:2(11Z,14Z)) [Mitochondrial Inner Membrane] => PE(18:1(9Z)/20:2(11Z,14Z)) [Mitochondrial membrane]
4. PE(18:1(9Z)/20:2(11Z,14Z)) + S-Adenosylmethionine => PE-NMe(18:1(9Z)/20:2(11Z,14Z)) + S-Adenosylhomocysteine; catalyst: Phosphatidylethanolamine N-methyltransferase (Pemt)
5. PE-NMe(18:1(9Z)/20:2(11Z,14Z)) + S-Adenosylmethionine => S-Adenosylhomocysteine + PE-NMe2(18:1(9Z)/20:2(11Z,14Z)); catalyst: Phosphatidylethanolamine N-methyltransferase (Pemt); EC 2.1.1.71
6. PE-NMe2(18:1(9Z)/20:2(11Z,14Z)) + S-Adenosylmethionine => S-Adenosylhomocysteine + PC(18:1(9Z)/20:2(11Z,14Z)); catalyst: Phosphatidylethanolamine N-methyltransferase (Pemt); EC 2.1.1.71
7. Transport: PC(18:1(9Z)/20:2(11Z,14Z)) [Endoplasmic Reticulum Membrane] => PC(18:1(9Z)/20:2(11Z,14Z)) [Mitochondrial membrane]
8. Ethanolamine + Adenosine triphosphate => Adenosine diphosphate + Hydrogen Ion + O-Phosphoethanolamine; catalyst: Choline/ethanolamine kinase (Chka); EC 2.7.1.82
9. Cytidine triphosphate + O-Phosphoethanolamine => CDP-Ethanolamine + Pyrophosphate; catalyst: Ethanolamine-phosphate cytidylyltransferase (Pcyt2); EC 2.7.7.14
10. CDP-Ethanolamine + DG(18:1(9Z)/20:2(11Z,14Z)/0:0) => Cytidine monophosphate + PE(18:1(9Z)/20:2(11Z,14Z)); catalyst: Cholinephosphotransferase 1 (Chpt1)
11. Choline + Adenosine triphosphate => Adenosine diphosphate + Phosphorylcholine; catalyst: Choline/ethanolamine kinase (Chka)
12. Cytidine triphosphate + Phosphorylcholine => CDP-Choline + Pyrophosphate; catalyst: Choline-phosphate cytidylyltransferase (Pcyt1a); EC 2.7.7.15
13. DG(18:1(9Z)/20:2(11Z,14Z)/0:0) + CDP-Choline => Cytidine monophosphate + PC(18:1(9Z)/20:2(11Z,14Z)) + Hydrogen Ion; catalyst: Cholinephosphotransferase 1 (Chpt1)

References
PMID 10493918, PMID 15489334, PMID 22673903, PMID 2166941, PMID 8381041